One subsystem of NT5020 (franciscozorrilla/melanie_screen_GEMs), a genome-scale metabolic model of an organism or community that the file does not name: 106 reactions and 42 genes.
The model file names no subsystems; reactions are grouped by the subsystem or pathway that their identifiers have in BiGG, VMH, KEGG or MetaCyc, so a group may be only a fragment of its pathway.

1. 2',3'-cyclic-nucleotide phosphodiesterase (UMP) (periplasm), EC 3.1.4.16
   2',3'-Cyclic UMP + H2O → 3'-UMP + H+  (periplasm)
   Genes: NC_014370_1_600

2. 3'-nucleotidase (UMP) (periplasm), EC 3.1.3.6
   3'-UMP + H2O → Phosphate + Uridine  (periplasm)
   Genes: NC_014370_1_600

3. 2',3'-cyclic-nucleotide phosphodiesterase (CMP) (periplasm), EC 3.1.4.16
   2',3'-Cyclic CMP + H2O → 3'-cmp + H+  (periplasm)
   Genes: NC_014370_1_600

4. 3'-nucleotidase (CMP) (periplasm), EC 3.1.3.6
   3'-cmp + H2O → Cytidine + Phosphate  (periplasm)
   Genes: NC_014370_1_600

5. 2',3'-cyclic-nucleotide phosphodiesterase (AMP) (periplasm), EC 3.1.4.16
   2',3'-Cyclic AMP + H2O → 3'-AMP + H+  (periplasm)
   Genes: NC_014370_1_600

6. 3'-nucleotidase (AMP) (periplasm), EC 3.1.3.6
   3'-AMP + H2O → Adenosine + Phosphate  (periplasm)
   Genes: NC_014370_1_600

7. 2',3'-cyclic-nucleotide phosphodiesterase (GMP) (periplasm), EC 3.1.4.16
   2',3'-Cyclic GMP + H2O → 3'-GMP + H+  (periplasm)
   Genes: NC_014370_1_600

8. 3'-nucleotidase (GMP) (periplasm), EC 3.1.3.6
   3'-GMP + H2O → Guanosine + Phosphate  (periplasm)
   Genes: NC_014370_1_600

9. Adenylate kinase, EC 2.7.4.3
   AMP + ATP ⇌ 2 ADP  (cytosol)
   Genes: NC_014370_1_393

10. Adentylate kinase (GTP), EC 2.7.4.4
   AMP + GTP ⇌ ADP + GDP  (cytosol)
   Genes: NC_014370_1_257 or NC_014370_1_393

11. Ap4A synthetase, EC 2.7.7
   2 ATP + H+ → P1,P4-Bis(5'-adenosyl) tetraphosphate + Diphosphate  (cytosol)
   Genes: NC_014370_1_1056

12. Ap4A hydrolase, EC 3.6.1.41
   P1,P4-Bis(5'-adenosyl) tetraphosphate + H2O → 2 ADP + 2 H+  (cytosol)

13. ATP amine hydrolysis (spontaneous), EC 3.5.4.18
   ATP + H+ + H2O → ITP + Ammonium  (cytosol)
   Genes: none (spontaneous)

14. Adentylate kinase (ITP)
   AMP + ITP ⇌ ADP + IDP  (cytosol)
   Genes: NC_014370_1_393

15. Nucleoside-triphosphatase (ITP), EC 3.6.1.5
   H2O + ITP → H+ + IDP + Phosphate  (cytosol)
   Genes: NC_014370_1_1052

16. Nucleoside triphosphate pyrophosphorylase (itp), EC 3.6.1.8
   H2O + ITP → H+ + IMP + Diphosphate  (cytosol)
   Genes: NC_014370_1_31 or NC_014371_1_269

17. 5'-nucleotidase (IMP), EC 3.1.3.5
   H2O + IMP → Inosine + Phosphate  (cytosol)
   Genes: NC_014370_1_1083 or NC_014370_1_405

18. Purine-nucleoside phosphorylase (Inosine), EC 2.4.2.15
   Inosine + Phosphate ⇌ Hypoxanthine + Alpha-D-Ribose 1-phosphate  (cytosol)
   Genes: NC_014370_1_838 or NC_014371_1_242

19. Hypoxanthine phosphoribosyltransferase (Hypoxanthine), EC 2.4.2.8
   Hypoxanthine + 5-Phospho-alpha-D-ribose 1-diphosphate → IMP + Diphosphate  (cytosol)
   Genes: NC_014370_1_392

20. Purine-nucleoside phosphorylase (Deoxyinosine), EC 2.4.2.4
   Deoxyinosine + Phosphate ⇌ 2-Deoxy-D-ribose 1-phosphate + Hypoxanthine  (cytosol)
   Genes: NC_014370_1_838 or NC_014371_1_242

21. Deoxyuridine phosphorylase, EC 2.4.2.4
   Deoxyuridine + Phosphate ⇌ 2-Deoxy-D-ribose 1-phosphate + Uracil  (cytosol)
   Genes: NC_014370_1_838 or NC_014371_1_242

22. Purine-nucleoside phosphorylase (Deoxyadenosine), EC 2.4.2.1
   Deoxyadenosine + Phosphate ⇌ 2-Deoxy-D-ribose 1-phosphate + Adenine  (cytosol)
   Genes: NC_014370_1_838 or NC_014371_1_242

23. Purine-nucleoside phosphorylase (Deoxyguanosine), EC 2.4.2.4
   Deoxyguanosine + Phosphate ⇌ 2-Deoxy-D-ribose 1-phosphate + Guanine  (cytosol)
   Genes: NC_014370_1_838 or NC_014371_1_242

24. Thymidine phosphorylase, EC 2.4.2.4
   Phosphate + Thymidine ⇌ 2-Deoxy-D-ribose 1-phosphate + Thymine  (cytosol)

25. Guanine deaminase, EC 3.5.4.3
   Guanine + H+ + H2O → Ammonium + Xanthine  (cytosol)
   Genes: NC_014371_1_732

26. Purine-nucleoside phosphorylase (Xanthosine), EC 2.4.2.1
   Phosphate + Xanthosine ⇌ Alpha-D-Ribose 1-phosphate + Xanthine  (cytosol)
   Genes: NC_014370_1_838 or NC_014371_1_242

27. Purine-nucleoside phosphorylase (Adenosine), EC 2.4.2.1
   Adenosine + Phosphate ⇌ Adenine + Alpha-D-Ribose 1-phosphate  (cytosol)
   Genes: NC_014370_1_838 or NC_014371_1_242

28. Adenine phosphoribosyltransferase, EC 2.4.2.8
   Adenine + 5-Phospho-alpha-D-ribose 1-diphosphate → AMP + Diphosphate  (cytosol)
   Genes: NC_014370_1_43

29. Purine-nucleoside phosphorylase (Guanosine), EC 2.4.2.15
   Guanosine + Phosphate ⇌ Guanine + Alpha-D-Ribose 1-phosphate  (cytosol)
   Genes: NC_014370_1_838 or NC_014371_1_242

30. Guanine phosphoribosyltransferase, EC 2.4.2.8
   Guanine + 5-Phospho-alpha-D-ribose 1-diphosphate → GMP + Diphosphate  (cytosol)
   Genes: NC_014370_1_392

31. Guanylate kinase (GMP:ATP), EC 2.7.4.8
   ATP + GMP ⇌ ADP + GDP  (cytosol)
   Genes: NC_014370_1_257

32. 5'-nucleotidase (GMP), EC 3.1.3.5
   GMP + H2O → Guanosine + Phosphate  (cytosol)
   Genes: NC_014370_1_1083 or NC_014370_1_405 or NC_014370_1_600

33. Xanthine phosphoribosyltransferase, EC 2.4.2.8
   5-Phospho-alpha-D-ribose 1-diphosphate + Xanthine → Diphosphate + Xanthosine 5'-phosphate  (cytosol)
   Genes: NC_014370_1_467

34. 5'-nucleotidase (XMP), EC 3.1.3.5
   H2O + Xanthosine 5'-phosphate → Phosphate + Xanthosine  (cytosol)
   Genes: NC_014370_1_1083 or NC_014370_1_405 or NC_014370_1_600

35. Uracil phosphoribosyltransferase, EC 2.4.2.9
   5-Phospho-alpha-D-ribose 1-diphosphate + Uracil → Diphosphate + UMP  (cytosol)
   Genes: NC_014370_1_1378

36. 5'-nucleotidase (UMP), EC 3.1.3.5
   H2O + UMP → Phosphate + Uridine  (cytosol)
   Genes: NC_014370_1_1083 or NC_014370_1_405 or NC_014370_1_600

37. Uridine kinase  ATPUridine, EC 2.7.1.48
   ATP + Uridine → ADP + H+ + UMP  (cytosol)
   Genes: NC_014370_1_1362 or NC_014371_1_742

38. UMP kinase, EC 2.7.4.4
   ATP + UMP ⇌ ADP + UDP  (cytosol)
   Genes: NC_014370_1_446 or NC_014371_1_780

39. Uridine kinase (GTP:Uridine), EC 2.7.1.48
   GTP + Uridine → GDP + H+ + UMP  (cytosol)
   Genes: NC_014370_1_1362 or NC_014371_1_742

40. Cytosine deaminase, EC 3.5.4.1
   Cytosine + H+ + H2O → Ammonium + Uracil  (cytosol)
   Genes: NC_014370_1_443

41. Cytidylate kinase (CMP), EC 2.7.4.25
   ATP + CMP ⇌ ADP + CDP  (cytosol)
   Genes: NC_014371_1_780

42. Ribonucleoside-diphosphate reductase (CDP), EC 1.17.4.1
   CDP + Reduced thioredoxin → DCDP + H2O + Oxidized thioredoxin  (cytosol)
   Genes: NC_014370_1_455 or NC_014370_1_507 or NC_014370_1_809 or NC_014371_1_1038 or (NC_014370_1_10 and NC_014370_1_9)

43. Cytidylate kinase (dCMP), EC 2.7.4.25
   ATP + DCMP ⇌ ADP + DCDP  (cytosol)
   Genes: NC_014371_1_780

44. Diguanylate cyclase
   2 GTP → 2 Diphosphate + Cyclic diguanosine monophosphate  (cytosol)
   Genes: NC_014370_1_1217 or NC_014370_1_461 or NC_014371_1_555 or NC_014371_1_556

45. GTP amine hydrolysis (spontaneous)
   GTP + H+ + H2O → Ammonium + XTP  (cytosol)
   Genes: none (spontaneous)

46. Nucleoside triphosphate pyrophosphorylase (xtp), EC 3.6.1.66
   H2O + XTP → H+ + Diphosphate + Xanthosine 5'-phosphate  (cytosol)
   Genes: NC_014370_1_31

47. Linear diguanylate phosphodiesterase
   H2O + 5-Phosphoguanylyl(3->5)guanosine → 2 GMP + H+  (cytosol)

48. Nucleoside-diphosphate kinase (ATP:UDP), EC 2.7.4.6
   ATP + UDP ⇌ ADP + UTP  (cytosol)

49. Nucleoside triphosphate pyrophosphorylase (utp), EC 3.6.1.8
   H2O + UTP → H+ + Diphosphate + UMP  (cytosol)
   Genes: NC_014371_1_269

50. Ribonucleoside triphosphate reductase  UTP, EC 1.17.4.2
   Reduced thioredoxin + UTP → DUTP + H2O + Oxidized thioredoxin  (cytosol)
   Genes: NC_014370_1_507 or NC_014370_1_641

51. DUTP diphosphatase, EC 3.6.1.23
   DUTP + H2O → DUMP + H+ + Diphosphate  (cytosol)
   Genes: NC_014370_1_1260

52. 5'-nucleotidase (dUMP), EC 3.1.3.89
   DUMP + H2O → Deoxyuridine + Phosphate  (cytosol)
   Genes: NC_014370_1_1083 or NC_014370_1_600

53. Deoxyuridine kinase (ATP:Deoxyuridine), EC 2.7.1.21
   ATP + Deoxyuridine → ADP + DUMP + H+  (cytosol)
   Genes: NC_014370_1_437

54. Thymidylate synthase, EC 2.1.1.45
   DUMP + 5,10-Methylenetetrahydrofolate → 7,8-Dihydrofolate + DTMP  (cytosol)
   Genes: NC_014371_1_407

55. DTMP kinase, EC 2.7.4.9
   ATP + DTMP ⇌ ADP + DTDP  (cytosol)

56. Nucleoside-diphosphate kinase (ATP:dTDP), EC 2.7.4.6
   ATP + DTDP ⇌ ADP + DTTP  (cytosol)

57. Nucleoside triphosphate pyrophosphorylase (dttp), EC 3.6.1.19
   DTTP + H2O → DTMP + H+ + Diphosphate  (cytosol)
   Genes: NC_014371_1_269

58. 5'-nucleotidase (dTMP), EC 3.1.3.89
   DTMP + H2O → Phosphate + Thymidine  (cytosol)
   Genes: NC_014370_1_1083 or NC_014370_1_600

59. Thymidine kinase (ATP:thymidine), EC 2.7.1.21
   ATP + Thymidine → ADP + DTMP + H+  (cytosol)
   Genes: NC_014370_1_437

60. Uridylate kinase (dUMP), EC 2.7.4.9
   ATP + DUMP ⇌ ADP + DUDP  (cytosol)
   Genes: NC_014370_1_446 or NC_014371_1_780

61. Ribonucleoside-triphosphate reductase (UTP) (flavodoxin)
   UTP + Flavodoxin (reduced) - obsolete → DUTP + H2O + Flavodoxin (oxidized) - obsolete  (cytosol)
   Genes: NC_014370_1_537

62. Ribonucleoside-triphosphate reductase (UTP) (flavodoxin)
   2 Flavodoxin reduced + 2 H+ + UTP → DUTP + 2 Flavodoxin semi oxidized + H2O  (cytosol)
   Genes: NC_014370_1_537

63. Nicotinate-nucleotide adenylyltransferase, EC 2.7.7.18
   ATP + H+ + Nicotinate D-ribonucleotide ⇌ Deamino-NAD+ + Diphosphate  (cytosol)
   Genes: NC_014370_1_138 or NC_014370_1_256

64. 5'-nucleotidase (dIMP) (periplasm)
   DIMP + H2O → Deoxyinosine + Phosphate  (periplasm)
   Genes: NC_014370_1_405

65. 5'-nucleotidase (dUMP), EC 3.1.3.89
   DUMP + H2O → Deoxyuridine + Phosphate  (periplasm)
   Genes: NC_014370_1_405

66. 5'-nucleotidase (UMP), EC 3.1.3.5
   H2O + UMP → Phosphate + Uridine  (periplasm)
   Genes: NC_014370_1_405

67. 5'-nucleotidase (dCMP), EC 3.1.3.89
   DCMP + H2O → Deoxycytidine + Phosphate  (periplasm)
   Genes: NC_014370_1_405

68. 5'-nucleotidase (CMP), EC 3.1.3.91
   CMP + H2O → Cytidine + Phosphate  (cytosol)
   Genes: NC_014370_1_1083 or NC_014370_1_405 or NC_014370_1_600

69. Cytidine deaminase, EC 3.5.4.5
   Cytidine + H+ + H2O → Ammonium + Uridine  (cytosol)
   Genes: NC_014370_1_1366

70. ATP:cytidine 5'-phosphotransferase, EC 2.7.1.48
   ATP + Cytidine → ADP + CMP + H+  (cytosol)
   Genes: NC_014371_1_742

71. Cytidine kinase (GTP), EC 2.7.1.48
   Cytidine + GTP → CMP + GDP + H+  (cytosol)
   Genes: NC_014370_1_1362 or NC_014371_1_742

72. 5'-nucleotidase (dAMP), EC 3.1.3.89
   DAMP + H2O → Deoxyadenosine + Phosphate  (periplasm)
   Genes: NC_014370_1_405

73. 5'-nucleotidase (AMP), EC 3.1.3.5
   AMP + H2O → Adenosine + Phosphate  (cytosol)
   Genes: NC_014370_1_1083 or NC_014370_1_405 or NC_014370_1_600

74. Adenosine kinase, EC 2.7.1.74
   Adenosine + ATP → ADP + AMP + H+  (cytosol)
   Genes: NC_014370_1_393 or NC_014371_1_223

75. 5'-nucleotidase (dGMP), EC 3.1.3.89
   DGMP + H2O → Deoxyguanosine + Phosphate  (periplasm)
   Genes: NC_014370_1_405

76. Nucleoside-triphosphatase (GTP), EC 3.6.5.6
   GTP + H2O → GDP + H+ + Phosphate  (cytosol)
   Genes: NC_014370_1_1052

77. Nucleoside-triphosphatase (CTP), EC 3.6.1.5
   CTP + H2O → CDP + H+ + Phosphate  (cytosol)
   Genes: NC_014370_1_1052

78. Nucleoside triphosphate pyrophosphorylase (gtp), EC 3.6.1.8
   GTP + H2O → GMP + H+ + Diphosphate  (cytosol)
   Genes: NC_014371_1_269

79. Nucleoside triphosphate pyrophosphorylase (ctp), EC 3.6.1.8
   CTP + H2O → CMP + H+ + Diphosphate  (cytosol)
   Genes: NC_014371_1_269

80. Nucleoside triphosphate pyrophosphorylase (atp), EC 3.6.1.8
   ATP + H2O → AMP + H+ + Diphosphate  (cytosol)
   Genes: NC_014371_1_269

81. Pyruvate kinase(2), EC 2.7.1.40
   H+ + Phosphoenolpyruvate + UDP → Pyruvate + UTP  (cytosol)

82. Ribonucleoside-diphosphate reductase (ADP), EC 1.17.4.1
   ADP + Reduced thioredoxin → DADP + H2O + Oxidized thioredoxin  (cytosol)
   Genes: NC_014370_1_455 or NC_014370_1_507 or NC_014370_1_809 or NC_014371_1_1038 or (NC_014370_1_10 and NC_014370_1_9)

83. Deoxyadenylate kinase, EC 2.7.4.3
   ATP + DAMP ⇌ ADP + DADP  (cytosol)
   Genes: NC_014370_1_393 or NC_014370_1_483

84. Ribonucleoside-diphosphate reductase (GDP), EC 1.17.4.1
   GDP + Reduced thioredoxin → DGDP + H2O + Oxidized thioredoxin  (cytosol)
   Genes: NC_014370_1_455 or NC_014370_1_507 or NC_014370_1_809 or NC_014371_1_1038 or (NC_014370_1_10 and NC_014370_1_9)

85. Deoxyguanylate kinase (dGMP:ATP), EC 2.7.4.8
   ATP + DGMP ⇌ ADP + DGDP  (cytosol)
   Genes: NC_014370_1_257

86. Ribonucleoside-diphosphate reductase (UDP), EC 1.17.4.1
   Reduced thioredoxin + UDP → DUDP + H2O + Oxidized thioredoxin  (cytosol)
   Genes: NC_014370_1_455 or NC_014370_1_507 or NC_014370_1_809 or NC_014371_1_1038 or (NC_014370_1_10 and NC_014370_1_9)

87. Ribonucleoside triphosphate reductase  ATP, EC 1.17.4.2
   ATP + Reduced thioredoxin → DATP + H2O + Oxidized thioredoxin  (cytosol)
   Genes: NC_014370_1_507 or NC_014370_1_641

88. DATP amine hydrolysis (spontaneous)
   DATP + H+ + H2O → DITP + Ammonium  (cytosol)
   Genes: none (spontaneous)

89. Nucleoside triphosphate pyrophosphorylase (ditp), EC 3.6.1.66
   DITP + H2O → DIMP + H+ + Diphosphate  (cytosol)
   Genes: NC_014370_1_31 or NC_014371_1_269

90. 5'-nucleotidase (dIMP)
   DIMP + H2O → Deoxyinosine + Phosphate  (cytosol)
   Genes: NC_014370_1_1083

91. Nucleoside triphosphate pyrophosphorylase (datp), EC 3.6.1.19
   DATP + H2O → DAMP + H+ + Diphosphate  (cytosol)
   Genes: NC_014371_1_269

92. 5'-nucleotidase (dAMP), EC 3.1.3.89
   DAMP + H2O → Deoxyadenosine + Phosphate  (cytosol)
   Genes: NC_014370_1_1083 or NC_014370_1_600

93. Ribonucleoside-triphosphate reductase (ATP) (flavodoxin)
   ATP + Flavodoxin (reduced) - obsolete → DATP + H2O + Flavodoxin (oxidized) - obsolete  (cytosol)
   Genes: NC_014370_1_537

94. Ribonucleoside-triphosphate reductase (ATP) (flavodoxin)
   ATP + 2 Flavodoxin reduced + 2 H+ → DATP + 2 Flavodoxin semi oxidized + H2O  (cytosol)
   Genes: NC_014370_1_537

95. Ribonucleoside triphosphate reductase  GTP, EC 1.17.4.2
   GTP + Reduced thioredoxin → DGTP + H2O + Oxidized thioredoxin  (cytosol)
   Genes: NC_014370_1_507 or NC_014370_1_641

96. Nucleoside triphosphate pyrophosphorylase (dgtp), EC 3.6.1.19
   DGTP + H2O → DGMP + H+ + Diphosphate  (cytosol)
   Genes: NC_014371_1_269

97. 5'-nucleotidase (dGMP), EC 3.1.3.89
   DGMP + H2O → Deoxyguanosine + Phosphate  (cytosol)
   Genes: NC_014370_1_1083 or NC_014370_1_600

98. Nucleoside triphosphate tripolyhydrolase, EC 3.1.5.1
   DGTP + H2O → Deoxyguanosine + Inorganic triphosphate  (cytosol)
   Genes: NC_014370_1_1261

99. Ribonucleoside-triphosphate reductase (GTP) (flavodoxin)
   GTP + Flavodoxin (reduced) - obsolete → DGTP + H2O + Flavodoxin (oxidized) - obsolete  (cytosol)
   Genes: NC_014370_1_537

100. Ribonucleoside-triphosphate reductase (GTP) (flavodoxin)
   2 Flavodoxin reduced + GTP + 2 H+ → DGTP + 2 Flavodoxin semi oxidized + H2O  (cytosol)
   Genes: NC_014370_1_537

101. Ribonucleoside triphosphate reductase  CTP, EC 1.17.4.2
   CTP + Reduced thioredoxin → DCTP + H2O + Oxidized thioredoxin  (cytosol)
   Genes: NC_014370_1_507 or NC_014370_1_641

102. Nucleoside triphosphate pyrophosphorylase (dctp), EC 3.6.1.65
   DCTP + H2O → DCMP + H+ + Diphosphate  (cytosol)
   Genes: NC_014371_1_269

103. 5'-nucleotidase (dCMP), EC 3.1.3.89
   DCMP + H2O → Deoxycytidine + Phosphate  (cytosol)
   Genes: NC_014370_1_1083 or NC_014370_1_600

104. Deoxycytidine deaminase, EC 3.5.4.5
   Deoxycytidine + H+ + H2O → Deoxyuridine + Ammonium  (cytosol)
   Genes: NC_014370_1_1366

105. Ribonucleoside-triphosphate reductase (CTP) (flavodoxin)
   CTP + Flavodoxin (reduced) - obsolete → DCTP + H2O + Flavodoxin (oxidized) - obsolete  (cytosol)
   Genes: NC_014370_1_537

106. Ribonucleoside-triphosphate reductase (CTP) (flavodoxin)
   CTP + 2 Flavodoxin reduced + 2 H+ → DCTP + 2 Flavodoxin semi oxidized + H2O  (cytosol)
   Genes: NC_014370_1_537

Subsystem: Nucleotide Salvage Pathway